UMP biosynthesis II in an organism or community that the file does not name
Subsystem of filtered-Reactions.tbl (DriesClose/Validation-PaRMMoSaHN), a genome-scale metabolic model of an organism or community that the file does not name. It holds 5 reactions and 6 genes.

- H2O + 2 ATP + L-Glutamine + H2CO3 → 2 H+ + 2 ADP + Phosphate + L-Glutamate + Carbamoylphosphate in the cytosol. hydrogen-carbonate:L-glutamine amido-ligase (ADP-forming, carbamate-phosphorylating) (EC 6.3.5.5, 2.7.2.9), encoded by (BPNJPA_10590 or BPNJPA_13435) and BPNJPA_10595.
- Carbamoylphosphate + L-Aspartate ⇌ H+ + Phosphate + N-Carbamoyl-L-aspartate in the cytosol. Carbamoyl-phosphate:L-aspartate carbamoyltransferase (EC 2.1.3.2), encoded by BPNJPA_08480.
- H2O + S-Dihydroorotate ⇌ H+ + N-Carbamoyl-L-aspartate in the cytosol. (S)-Dihydroorotate amidohydrolase (EC 3.5.2.3), encoded by BPNJPA_00520.
- H+ + Orotidylic acid → CO2 + UMP in the cytosol. orotidine-5'-phosphate carboxy-lyase (UMP-forming) (EC 4.1.1.23), encoded by BPNJPA_00515.
- NH3 + 2 ATP + H2CO3 → 2 H+ + 2 ADP + Phosphate + Carbamoylphosphate in the cytosol. rxn07456 (EC 6.3.5.5, 2.7.2.9), encoded by (BPNJPA_10590 or BPNJPA_13435) and BPNJPA_10595.